Lachnobacterium_bovis_C6A12_[LacbovC6A12_FD]-draft (thh32/MiMiC2): D-galactose degradation I (Leloir pathway)
Organism: Lachnobacterium bovis C6A12
5 reactions and 2 genes.

- D-Glucose ⇌ beta-D-Glucose in the cytosol. D-glucose 1-epimerase (EC 5.1.3.3), encoded by scaffold00008_131174_130113.
- beta D-Galactose ⇌ Galactose in the cytosol. aldose-1-epimerase (EC 5.1.3.3), encoded by scaffold00008_131174_130113.
- ATP + Galactose → H+ + ADP + D-Galactose 1-phosphate in the cytosol. ATP:D-galactose 1-phosphotransferase (EC 2.7.1.6), encoded by scaffold00005_117942_119021.
- ATP + beta D-Galactose → H+ + ADP + D-Galactose 1-phosphate in the cytosol. ATP:D-galactose 1-phosphotransferase (EC 2.7.1.6), encoded by scaffold00005_117942_119021.
- ATP + alpha-D-Galactose → H+ + ADP + D-Galactose 1-phosphate in the cytosol. ATP:D-galactose 1-phosphotransferase (EC 2.7.1.6), encoded by scaffold00005_117942_119021.

Genes: scaffold00005_117942_119021, scaffold00008_131174_130113